# Cardiolipin Biosynthesis CL(14:0/22:5(7Z,10Z,13Z,16Z,19Z)/22:5(4Z,7Z,10Z,13Z,16Z)/20:3(11Z,14Z,17Z)) (SMP0299325)

Organism: Mus musculus
Category: Metabolite Pathway / Metabolic

## Summary
Cardiolipin (CL) is an important component of the inner mitochondrial membrane where it constitutes about 20% of the total lipid composition. It is essential for the optimal function of numerous enzymes that are involved in mitochondrial energy metabolism (Wikipedia). Cardiolipin biosynthesis occurs mainly in the mitochondria, but there also exists an alternative synthesis route for CDP-diacylglycerol that takes place in the endoplasmic reticulum. This second route may supplement this pathway. All membrane-localized enzymes are coloured dark green in the image. First, dihydroxyacetone phosphate (or glycerone phosphate) from glycolysis is used by the cytosolic enzyme glycerol-3-phosphate dehydrogenase [NAD(+)] to synthesize sn-glycerol 3-phosphate. Second, the mitochondrial outer membrane enzyme glycerol-3-phosphate acyltransferase esterifies an acyl-group to the sn-1 position of sn-glycerol 3-phosphate to form 1-acyl-sn-glycerol 3-phosphate (lysophosphatidic acid or LPA). Third, the enzyme 1-acyl-sn-glycerol-3-phosphate acyltransferase converts LPA into phosphatidic acid (PA or 1,2-diacyl-sn-glycerol 3-phosphate) by esterifying an acyl-group to the sn-2 position of the glycerol backbone. PA is then transferred to the inner mitochondrial membrane to continue cardiolipin synthesis. Fourth, magnesium-dependent phosphatidate cytidylyltransferase catalyzes the conversion of PA into CDP-diacylglycerol. Fifth, CDP-diacylglycerol--glycerol-3-phosphate 3-phosphatidyltransferase synthesizes phosphatidylglycerophosphate (PGP). Sixth, phosphatidylglycerophosphatase and protein-tyrosine phosphatase dephosphorylates PGP to form phosphatidylglycerol (PG). Last, cardiolipin synthase catalyzes the synthesis of cardiolipin by transferring a phosphatidyl group from a second CDP-diacylglycerol to PG. It requires a divalent metal cation cofactor.

## Proteins
Glycerol-3-phosphate dehydrogenase [NAD(+)], cytoplasmic (Gpd1, P13707); Glycerol-3-phosphate dehydrogenase [NAD(+)], cytoplasmic (Gpd1, Q5DTS5); 1-Acyl-sn-glycerol-3-phosphate acyltransferase epsilon (Agpat5, Q9D1E8); 1-acyl-sn-glycerol-3-phosphate acyltransferase epsilon (Agpat5, Q8CGN6); Phosphatidate cytidylyltransferase 2 (Cds2, Q99L43); Phosphatidate cytidylyltransferase 2 (Cds2, Q6NSU1); CDP-diacylglycerol--glycerol-3-phosphate 3-phosphatidyltransferase, mitochondrial (Pgs1, Q8BHF7); CDP-diacylglycerol--glycerol-3-phosphate 3-phosphatidyltransferase, mitochondrial (Pgs1, Q8R4R7); Phosphatidylglycerophosphatase and protein-tyrosine phosphatase 1 (Ptpmt1, Q66GT5); Phosphatidylglycerophosphatase and protein-tyrosine phosphatase 1 (Ptpmt1, Q9D622); Glycerol-3-phosphate acyltransferase; Cardiolipin synthase

## Genes in the diagram
Gpam, Crls1

## Metabolites
CDP-DG(14:0/18:1(9Z)); Coenzyme A; Cytidine monophosphate; Cytidine triphosphate; Dihydroxyacetone phosphate; Glycerol 3-phosphate; Hydrogen Ion; LysoPA(14:0/0:0); NAD; NADH; Oleoyl-CoA; PA(14:0/18:1(9Z)); PG(16:0/16:0); PGP(14:0/18:1(9Z)); Phosphate; Pyrophosphate; Tetradecanoyl-CoA ; Water

## Reactions among these elements
1. Dihydroxyacetone phosphate + NADH => Glycerol 3-phosphate + NAD; enzyme: Glycerol-3-phosphate dehydrogenase [NAD(+)], cytoplasmic (Gpd1)
2. CDP-DG(14:0/18:1(9Z)) + Glycerol 3-phosphate => PGP(14:0/18:1(9Z)) + Cytidine monophosphate; enzyme: CDP-diacylglycerol--glycerol-3-phosphate 3-phosphatidyltransferase, mitochondrial
3. Tetradecanoyl-CoA  + Glycerol 3-phosphate => Coenzyme A + LysoPA(14:0/0:0); enzyme: Glycerol-3-phosphate acyltransferase (Gpam), glycerol-3-phosphate acyltransferase
4. LysoPA(14:0/0:0) + Oleoyl-CoA => Coenzyme A + PA(14:0/18:1(9Z)); enzyme: 1-Acyl-sn-glycerol-3-phosphate acyltransferase epsilon

## References
PMID 3027100, PMID 3755721, PMID 3015943, PMID 1721057, PMID 16682971, PMID 16141072